Fatty acid degradation - Pseudoalteromonas sp. APM04
KEGG pathway psad00071
Organism: Pseudoalteromonas sp. APM04 (Prokaryotes > Bacteria > other Gammaproteobacteria > Pseudoalteromonas)
Projected from a reference pathway through KEGG orthologs, so not all of it need apply to this organism.
Only part of this genome's gene assignments is listed here.
Class: Metabolism > Lipid metabolism

Reactions:
- Palmitoyl-CoA => trans-Hexadec-2-enoyl-CoA. Palmitoyl-CoA + FAD <=> trans-Hexadec-2-enoyl-CoA + FADH2 (R01279, EC 1.3.99.-). Catalysed by acyl-CoA dehydrogenase: MTP24_10285, fadE (MTP24_10415).
- Tetradecanoyl-CoA => trans-Tetradec-2-enoyl-CoA. Tetradecanoyl-CoA + FAD <=> trans-Tetradec-2-enoyl-CoA + FADH2 (R03990, EC 1.3.99.-). Catalysed by acyl-CoA dehydrogenase: MTP24_10285, fadE.
- Lauroyl-CoA => 2-trans-Dodecenoyl-CoA. Lauroyl-CoA + FAD <=> 2-trans-Dodecenoyl-CoA + FADH2 (R03857, EC 1.3.99.-). Catalysed by acyl-CoA dehydrogenase: MTP24_10285, fadE.
- Decanoyl-CoA => trans-Dec-2-enoyl-CoA. Decanoyl-CoA + FAD <=> trans-Dec-2-enoyl-CoA + FADH2 (R04754, EC 1.3.99.-). Catalysed by acyl-CoA dehydrogenase: MTP24_10285, fadE.
- Octanoyl-CoA => trans-Oct-2-enoyl-CoA. Octanoyl-CoA + FAD <=> trans-Oct-2-enoyl-CoA + FADH2 (R03777, EC 1.3.99.-). Catalysed by acyl-CoA dehydrogenase: MTP24_10285, fadE.
- Hexanoyl-CoA => trans-Hex-2-enoyl-CoA. Hexanoyl-CoA + FAD <=> trans-Hex-2-enoyl-CoA + FADH2 (R04751, EC 1.3.99.-). Catalysed by acyl-CoA dehydrogenase: MTP24_10285, fadE.
- Butanoyl-CoA => Crotonoyl-CoA. Butanoyl-CoA + FAD <=> FADH2 + Crotonoyl-CoA (R01175, EC 1.3.99.-). Catalysed by acyl-CoA dehydrogenase: MTP24_10285, fadE.
